One subsystem of Lactobacillus paracasei subsp. paracasei DSM 5622 (Tjmoutinho/Lactobacillus), a genome-scale metabolic model of Lacticaseibacillus paracasei subsp. paracasei ATCC 25302 = DSM 5622 = JCM 8130: 16 reactions and 23 genes.
The model file names no subsystems; reactions are grouped by the subsystem or pathway that their identifiers have in BiGG, VMH, KEGG or MetaCyc, so a group may be only a fragment of its pathway.

reaction | equation | compartment | EC | gene rule | PMID
D-Galactonate hydro-lyase | D-Galactonate -> H2O + 2-Dehydro-3-deoxy-D-galactonate | cytosol | 4.2.1.6 | 1423829_._3_._peg_._1115 or 1423829_._3_._peg_._1115 | -
UDPglucose 4-epimerase | UDP-glucose <-> UDP-galactose | cytosol | 5.1.3.2 | 1423829_._3_._peg_._2515 or 1423829_._3_._peg_._607 or 1423829_._3_._peg_._618 | -
UTP:alpha-D-galactose-1-phosphate uridylyltransferase | UTP + D-Galactose 1-phosphate <-> PPi + UDP-galactose | cytosol | 2.7.7.10 | 1423829_._3_._peg_._606 | -
a-galactosidase (stachyose) | H2O + Stachyose -> Galactose + Melitose | cytosol | 3.2.1.22 | 1423829_._3_._peg_._1321 or 1423829_._3_._peg_._1358 | -
melibiose galactohydrolase | H2O + Melibiose <-> D-Glucose + Galactose | cytosol | 3.2.1.22 | 1423829_._3_._peg_._1321 or 1423829_._3_._peg_._1358 | -
ATP:D-galactose 1-phosphotransferase | ATP + Galactose <-> ADP + H+ + D-Galactose 1-phosphate | cytosol | 2.7.1.6 | 1423829_._3_._peg_._608 | -
Raffinose galactohydrolase | H2O + Melitose -> Sucrose + Galactose | cytosol | 3.2.1.22 | 1423829_._3_._peg_._1321 or 1423829_._3_._peg_._1358 | -
sucrose glucohydrolase | H2O + Sucrose -> D-Glucose + D-Fructose | cytosol | 3.2.1.10, 3.2.1.20, 3.2.1.48 | (1423829_._3_._peg_._1178 or 1423829_._3_._peg_._1605 or 1423829_._3_._peg_._2330) or 1423829_._3_._peg_._2342 or 1423829_._3_._peg_._8 | -
Lactose 6-phosphate 6-phosphogalactohydrolase | H2O + Lactose-6-phosphate -> beta-D-Glucose + 6-Phospho-D-galactose | cytosol | 3.2.1.85 | 1423829_._3_._peg_._610 | -
D-Galactose 6-phosphate ketol-isomerase | 6-Phospho-D-galactose <-> D-Tagatose 6-phosphate | cytosol | 5.3.1.26 | 1423829_._3_._peg_._593 or 1423829_._3_._peg_._594 | -
UTP:D-Tagatose 6-phosphate 1-phosphotransferase | UTP + D-Tagatose 6-phosphate <-> UDP + H+ + D-Tagatose 1,6-biphosphate | cytosol | 2.7.1.11 | 1423829_._3_._peg_._862 | -
CTP:D-Tagatose 6-phosphate 1-phosphotransferase | CTP + D-Tagatose 6-phosphate <-> H+ + CDP + D-Tagatose 1,6-biphosphate | cytosol | 2.7.1.11 | 1423829_._3_._peg_._862 | -
ATP:D-tagatose-6-phosphate 1-phosphotransferase | ATP + D-Tagatose 6-phosphate <-> ADP + H+ + D-Tagatose 1,6-biphosphate | cytosol | 2.7.1.11, 2.7.1.144, 2.7.1.56 | ((1423829_._3_._peg_._1106 or 1423829_._3_._peg_._596) and 1423829_._3_._peg_._1902) or 1423829_._3_._peg_._1916 or 1423829_._3_._peg_._862 or 1423829_._3_._peg_._608 | -
ITP:D-Tagatose 6-phosphate 1-phosphotransferase | ITP + D-Tagatose 6-phosphate <-> H+ + IDP + D-Tagatose 1,6-biphosphate | cytosol | 2.7.1.11 | 1423829_._3_._peg_._862 | -
D-tagatose 1,6-bisphosphate D-glyceraldehyde-3-phosphate-lyase (glycerone-phosphate-forming) | D-Tagatose 1,6-biphosphate <-> Glycerone-phosphate + Glyceraldehyde3-phosphate | cytosol | 4.1.2.40 | 1423829_._3_._peg_._1048 or 1423829_._3_._peg_._595 | -
rxn03838 | H2O + Manninotriose -> Galactose + Melibiose | cytosol | 3.2.1.22 | 1423829_._3_._peg_._1321 or 1423829_._3_._peg_._1358 | -

Subsystem: Galactose metabolism